Secondary transporters in an organism or community that the file does not name
Subsystem of P3_H11 (Mvgnu/glyclact), a genome-scale metabolic model of an organism or community that the file does not name. It holds 5 reactions and 2 genes.
The model file names no subsystems; reactions are grouped by the subsystem or pathway that their identifiers have in BiGG, VMH, KEGG or MetaCyc, so a group may be only a fragment of its pathway.

- Cellobiose [extracellular space] + H+ [extracellular space] → Cellobiose [cytosol] + H+ [cytosol]. CELBt2, encoded by FBBCLEJG_02136.
- Chorismate [extracellular space] + H+ [extracellular space] → Chorismate [cytosol] + H+ [cytosol]. Chorismate transport inout via proton symport, no gene assigned. MetaNetX MNXR96710.
- Beta D-Galactose [extracellular space] + H+ [extracellular space] → Beta D-Galactose [cytosol] + H+ [cytosol]. GALt2_3, encoded by FBBCLEJG_02136.
- Alpha D-glucose [extracellular space] + H+ [extracellular space] → Alpha D-glucose [cytosol] + H+ [cytosol]. GLCAt2, encoded by FBBCLEJG_02136.
- H+ [extracellular space] + D-Sorbitol [extracellular space] → H+ [cytosol] + D-Sorbitol [cytosol]. D sorbitol transport in via proton symport, encoded by FBBCLEJG_01817 or FBBCLEJG_02136. MetaNetX MNXR104291.